1427374.3 (emmamglass/Bacterial_Pathogens_GENRE_Database): Reactions with no subsystem
Organism: Streptococcus agalactiae CNCTC 10/84
139 reactions and 133 genes.
The model names genes by KEGG entries, such as sag:SAG1611. These are probably homologs, not this organism's own genes.

reaction | equation | compartment | EC | gene rule | PMID
rxn06522_c: Monocarboxylic acid amide amidohydrolase | Monocarboxylic acid amide + H2O ⇌ Carboxylic acid + NH3 | cytosol | 3.5.1.4 | sag:SAG1611 or lagg:B0E33_10030 or sagn:W903_1487 | -
rxn34626_c: (S)-2-Acetolactate pyruvate-lyase (carboxylating) | 2-Hydroxyethyl-ThPP + Pyruvate ⇌ TPP + (2S)-2-hydroxy-2-methyl-3-oxobutanoate | cytosol | 2.2.1.6 | sag:SAG1192 | -
rxn31792_c: (S)-2-Aceto-2-hydroxybutanoate pyruvate-lyase (carboxylating) | 2-Oxobutyrate + 2-Hydroxyethyl-ThPP ⇌ 2-Aceto-2-hydroxybutanoate + TPP | cytosol | 2.2.1.6 | sag:SAG1192 | -
rxn33391_c: 2-Acetolactate pyruvate-lyase (carboxylating) | Pyruvate + 2-Hydroxyethyl-ThPP ⇌ TPP + ALCTT | cytosol | 2.2.1.6 | sag:SAG1192 | -
rxn33937_c: Lumped Isoleucine Synthesis | NADPH + H+ + 2-Aceto-2-hydroxybutanoate ⇌ H2O + NADP + 3MOP | cytosol | 1.1.1.86, 4.2.1.9 | - | -
rxn02875_c: N-Acetylmuramoyl-Ala amidohydrolase | N-Acetylmuramoyl-Ala + H2O ⇌ N-Acetyl-D-muramoate + L-Alanine | cytosol | 3.5.1.28 | strn:SNAG_0077 or cdj:BFC22_03470 or stn:STND_1949 or aun:AWM73_00700 or srq:SR187_6300 or ssa:SSA_0257 or aoe:Clos_2439 or sang:SAIN_1206 or sip:N597_08650 | -
rxn05296_c: Protein synthesis (B. subtilis) | 0.4928 L-Glutamate + 0.7723 Glycine + 0.5051 L-Alanine + 0.6114 L-Lysine + 0.2801 L-Aspartate + 0.3653 L-Arginine + 0.4928 L-Glutamine + 0.4091 L-Serine + 0.2145 L-Methionine + 0.1028 L-Tryptophan + 0.3329 L-Phenylalanine + 0.2097 L-Tyrosine + 0.1073 L-Cysteine + 0.6555 L-Leucine + 0.1546 L-Histidine + 0.3041 L-Proline + 0.2801 L-Asparagine + 0.5807 L-Valine + 0.3526 L-Threonine + 0.5107 L-Isoleucine ⇌ Protein | cytosol | - | - | -
rxn05787_c: rxn05787 | Protein ⇌ L-Glutamyl-tRNA-Glu | cytosol | - | - | -
rxn31475_c: L Glutamate Trna Glu Ligase Amp Forming | 33 ATP + 26 L-Glutamate + 12 tRNA-Glu ⇌ 22 PPi + 43 AMP + 39 H+ + 6 L-Glutamyl-tRNA-Glu | cytosol | - | - | -
rxn13032_c: Glutamyl-tRNA synthetase, mitochondrial | ATP + L-Glutamate ⇌ PPi + AMP + L-Glutamyl-tRNA-Glu | cytosol | - | - | -
rxn27511_c: alpha-1,4-glucan-protein synthase (UDP-forming) | UDP-GLUCOSE + Protein ⇌ Cpd-8540 + UDP | cytosol | 2.4.1.112 | - | -
rxn27512_c: alpha-1,4-glucan-protein synthase (UDP-forming) | General-Protein-Substrates + UDP-GLUCOSE ⇌ UDP + Cpd-8540 | cytosol | 2.4.1.112 | - | -
rxn31601_c: Protein Synthesis C | 1.527 L-Glutamate + 0.044 Glycine + 1.153 L-Alanine + 5.7e-05 L-Lysine + 0.414 L-Aspartate + 0.096 L-Arginine + 0.612 L-Serine + 0.123 L-Methionine + 0.004 L-Tryptophan + 0.313 L-Phenylalanine + 0.244 L-Tyrosine + 1.509 L-Leucine + 0.091 L-Histidine + 0.762 L-Proline + 0.249 L-Valine + 0.175 L-Threonine + 0.464 L-Isoleucine + 0.031 L-Cystine ⇌ Protein | cytosol | - | - | -
protein_rxn: Protein biosynthesis | 0.5 L-Alanine + 0.25 L-Arginine + 0.5 L-Asparagine + 0.5 L-Aspartate + 0.05 L-Cysteine + 0.25 L-Glutamine + 0.5 L-Glutamate + 0.5 Glycine + 0.05 L-Histidine + 0.5 L-Isoleucine + 0.5 L-Leucine + 0.5 L-Lysine + 0.25 L-Methionine + 0.5 L-Phenylalanine + 0.25 L-Proline + 0.5 L-Serine + 0.5 L-Threonine + 0.05 L-Tryptophan + 0.25 L-Tyrosine + 0.5 L-Valine + H2O + 20 ATP → Protein biosynthesis + 20 ADP + 20 Phosphate | cytosol | - | - | -
biomass_GmPos: Biomass Reaction | 0.4 Protein biosynthesis + 0.15 RNA transcription + 0.05 DNA replication + 0.05 Lipid + 0.2 Cell Wall polymer + 0.2 Cofactor Pool + 20 H2O + 20 ATP → Biomass + 20 ADP + 20 Phosphate | cytosol | - | - | -
rxn15043_c: (Deoxyribonucleotide)n:5'-phospho-(deoxyribonucleotide)m ligase (AMP-forming, NMN-forming) | DNA 5'-phosphate + NAD ⇌ DNA + AMP + Nicotinamide ribonucleotide | cytosol | 6.5.1.2 | rum:CK1_05510 or san:gbs0868 | -
rxn15042_c: (Deoxyribonucleotide)n:5'-phospho-(deoxyribonucleotide)m ligase (AMP-forming) | DNA 5'-phosphate + ATP ⇌ PPi + AMP + DNA | cytosol | 6.5.1.1 | phh:AFB00_26510 or brh:RBRH_00476 or pdx:Psed_3144 | -
rxn16485_c: UDP-glucose:ditrans,octacis-undecaprenyl-phosphate glucose phosphotransferase | (2Z,6Z,10Z,14Z,18Z,22Z,26Z,30Z,34E,38E)-3,7,11,15,19,23,27,31,35,39,43-undecamethyltetratetraconta-2,6,10,14,18,22,26,30,34,38,42-undecaen-1-yl phosphate + UDP-glucose ⇌ alpha-D-Glucopyranosyl-diphospho-ditrans,octacis-undecaprenol + UMP | cytosol | 2.7.8.31 | pbor:BSF38_00473 | -
rxn05263_c: Minor Teichoic Acid Synthesis (N=30) | 30 H2O + 30 UDP-glucose + 30 UDP-N-acetyl-D-galactosamine ⇌ tcam + 30 UDP + 60 H+ + 30 UMP | cytosol | - | - | -
rxn10197_c: TECA4S | H2O + 30 UDP-glucose + 30 UDP-N-acetyl-D-galactosamine ⇌ 30 UDP + 30 H+ + 30 UMP + tcam | cytosol | - | - | -
rxn15078_c: 6-Phospho-Beta-D-Glucosyl-(1->4)-D-Glucose 6-Phosphoglucohydrolase | cellobiose 6-phoshate + H2O ⇌ beta-D-Glucose 6-phosphate + beta-D-Glucose | cytosol | 3.2.1.86 | sof:NCTC11214_02786 or sagn:W903_0883 or sagn:W903_1187 | -
rxn32605_c: dTDPglucose 4-epimerase | dTDPglucose ⇌ dTDP-galactose | cytosol | 5.1.3.2 | sagn:W903_1859 or sak:SAK_0538 or err:DVR09_13040 | -
rxn06620_c: Dolichyl-Diphosphooligosaccharide:Protein-L-Asparagine Oligopolysaccharidotransferase | Protein asparagine + Oligosaccharide-PP-Dol ⇌ Glycoprotein with the oligosaccharide chain attached by N-glycosyl linkage to protein L-asparagine + Dolichyl diphosphate | cytosol | 2.4.1.119, 2.4.99.18 | nga:Ngar_c06000 | -
rxn26310_c: Pled | 2 GTP ⇌ cdiGMP + 2 PPi + 2 H+ | cytosol | 2.7.7.65 | marn:LN42_03890 or mthr:MSTHT_0740 or acp:A2cp1_1566 or asoc:CB4_03438 or tjr:TherJR_1765 or twi:Thewi_2388 or acp:A2cp1_2585 or anb:ANA_C11942 or gba:J421_2715 or eaa:I862_02625 or nam:NAMH_1049 or caby:Cabys_1654 or afl:Aflv_1936 or pbj:VN24_15505 or din:Selin_0942 or kst:KSMBR1_1896 | -
rxn31314_c: Starch Synthase | ADPglucose ⇌ Amylose + ADP | cytosol | 2.4.1.21 | bage:BADSM9389_16620 or tcb:TCARB_0721 or sagn:W903_0946 | -
rxn31229_c: 1,4-alpha-glucan branching enzyme / starch branching enzyme class II (SBE2-1) | 2 Amylose ⇌ Starch | cytosol | 2.4.1.18 | sagn:W903_0943 | -
rxn34305_c: [matodextrin has been excluded, C unbalanced]beta-amylase (BMY1) / 1,4-alpha-D-glucan maltohydrolase | H2O + Starch ⇌ Maltose | cytosol | 3.2.1.2 | sagt:GBSCOH1_0635 | -
rxn31228_c: Alpha-Amylase, Amy3, Putative / 1,4-Alpha-D-Glucan Glucanohydrolase, Putative | Starch ⇌ Dextrin | cytosol | 3.2.1.1 | sagt:GBSCOH1_0635 | -
rxn34303_c: Isomaltase | Dextrin + 2 H2O ⇌ 2 ALPHA-D-GLUCOSE | cytosol | 3.2.1.10 | cbe:Cbei_0735 | -
rxn15596_c: R06199 | H2O + Dextrin ⇌ ALPHA-D-GLUCOSE | cytosol | 3.2.1.10, 3.2.1.3 | cbe:Cbei_0735 | -
rxn34775_c: Melibiose Galactohydrolase (Glc-A) | H2O + Melibiose ⇌ Galactose + ALPHA-D-GLUCOSE | cytosol | - | sagn:W903_0555 | -
rxn06485_c: tRNA-guanine:queuine tRNA-ribosyltransferase | Base Q + tRNA guanine ⇌ tRNA queuine + Guanine | cytosol | 2.4.2.29 | psf:PSE_3210 or sags:SaSA20_0362 | -
rxn38078_c: Dihydrolipoamide Dehydrogenase | Dihydrolipoamide + NAD ⇌ NADH + H+ + Lipoamide | cytosol | 1.8.1.4 | ckn:Calkro_1927 or sag:SAG0881 | -
rxn38276_c: PYRUVATEDECARB-RXN | Lipoamide + Pyruvate + H+ → S-Acetyldihydrolipoamide + CO2 | cytosol | 1.2.4.1 | sag:SAG0879 or sag:SAG0878 | -
rxn30541_c: 3-Methyl-2-Oxobutanoate:Lipoamide Oxidoreductase(Decarboxylating And Acceptor-2-Methylpropanoylating) | H+ + 3-Methyl-2-oxobutanoate + Lipoamide → S-(2-Methylpropionyl)-dihydrolipoamide + CO2 | cytosol | 1.2.4.4 | vbs:EGM51_15505 | -
rxn31250_c: 2-oxoisovalerate dehydrogenase, putative / 3-methyl-2-oxobutanoate dehydrogenase, putative / branched-chain alpha-keto acid dehydrogenase E1 alpha subunit, putative | 2-Oxo-3-methylvalerate + H+ + Lipoamide ⇌ S-(2-Methylbutanoyl)-dihydrolipoamide + CO2 | cytosol | 1.2.4.4 | vbs:EGM51_15505 | -
rxn06031_c: 4-Methyl-2-Oxopentanoate:[Dihydrolipoyllysine-Residue (2-Methylpropanoyl)Transferase] Lipoyllysine 2-Oxidoreductase (Decarboxylating, Acceptor-2-Methylpropanoylating) | 4MOP + Lipoamide ⇌ S-(3-Methylbutanoyl)-dihydrolipoamide-E + CO2 | cytosol | 1.2.4.4 | vbs:EGM51_15505 | -
rxn06869_c: Udp-Glucose:1,2-Diacyl-3-O-(Alpha-D-Glucopyranosyl)-Sn-Glycerol (1->2) Glucosyltransferase | 1,2-Diacyl-3-O-(alpha-D-glucopyranosyl)-sn-glycerol + UDP-glucose ⇌ Glcalpha1->2Glcalpha1->3acyl2Gro + UDP | cytosol | 2.4.1.208 | abae:CL176_09770 or sagn:W903_0795 | -
rxn31397_c: Methanol Hydrogen Peroxide Oxidoreductase | H2O2 + Methanol → Formaldehyde + 2 H2O | cytosol | 1.11.1.21, 1.11.1.6, 1.11.1.7 | rsa:RSal33209_0845 | -
rxn32810_c: 3'(2'),5'-BISPHOSPHATE-NUCLEOTIDASE-RXN | H2O + Adenosine 3-5-bisphosphate → Phosphate + AMP | cytosol | 3.1.3.7 | cdc:CD196_1175 or kst:KSMBR1_2007 or dal:Dalk_2742 or sagn:W903_0713 | -
rxn31476_c: R05617_c | 14 Farnesylfarnesylgeraniol + 37 1-4-Dihydroxy-2-naphthoate ⇌ 27 CO2 + 14 PPi + 135 H+ + 47 2dmmq7 | cytosol | - | sagn:W903_1733 | -
rxn03372_c: ATP:adenylylsulfate 3'-phosphotransferase | Adenylylselenate + ATP ⇌ 3'-Phosphoadenylylselenate + ADP + H+ | cytosol | 2.7.1.25 | gur:Gura_3828 or mym:A176_004709 or cfm:BJL90_12025 or xau:Xaut_1400 or fer:FNB15_04195 | -
rxn03282_c: rxn03282 | 5beta-Cholestane-3alpha,7alpha,26-triol + NAD ⇌ 3alpha,7alpha-Dihydroxy-5beta-cholestan-26-al + NADH + H+ | cytosol | 1.1.1.1 | std:SPPN_10495 or sag:SAG0428 | -
rxn34789_c: glutathione-disulfide reductase | NADH + H+ + Oxidized glutathione ⇌ NAD + 2 GSH | cytosol | 1.8.1.7 | sagn:W903_1391 or llm:llmg_2331 | -
rxn04897_c: 2-(S-Glutathionyl)acetyl chloride:glutathione R-transferase | GSH + 2-(S-Glutathionyl)acetyl chloride ⇌ 2-(S-Glutathionyl)acetyl glutathione | cytosol | 2.5.1.18 | - | -
rxn01684_c: Purine-Nucleoside:Phosphate Ribosyltransferase | Purine + Ribose 1-phosphate → Nebularine + Phosphate | cytosol | 2.4.2.1 | sag:SAG1180 or sag:SAG1178 | -
rxn34191_c: Acylphosphatase | 1,3-Bisphospho-D-glycerate + H2O → Phosphate + H+ + 3-Phosphoglycerate | cytosol | 3.6.1.7 | sag:SAG1607 | -
rxn31394_c: Udp Glucose Nad 6 Oxidoreductase | H2O + NAD + UDP-glucose → UDPglucuronate + NADH + 4 H+ | cytosol | - | sst:SSUST3_0748 | -
rxn07241_c: Alpha-D-Glucuronate:N-Acetyl-Beta-D-Galactosaminyl-(1->4)-Beta-D-Glucuronosyl-Proteoglycan 3-Beta-Glucuronosyltransferase | N-Acetyl-beta-D-galactosaminyl-(1->4)-beta-D- glucuronosylproteoglycan + UDPglucuronate ⇌ beta-D-Glucuronosyl-(1->3)-N-acetyl-beta-D-galactosaminyl-(1->4)- beta-D-glucuronosylproteoglycan + UDP | cytosol | 2.4.1.226 | this:HZT40_01845 | -
rxn15882_c: ATP:N-acetyl-D-glucosamine 1-phosphotransferase | ATP + N-Acetyl-beta-D-glucosamine ⇌ 2-acetamido-2-deoxy-1-O-phosphonato-alpha-D-glucopyranose + ADP + H+ | cytosol | 2.7.1.162 | sgn:SGRA_0649 | -
rxn08521_c: Reduced-Riboflavin:Nad+ Oxidoreductase | NADH + 2 H+ + Riboflavin ⇌ Reduced riboflavin + NAD | cytosol | 1.5.1.30, 1.5.1.41 | lpw:LpgJCM5343_16810 | -
rxn08458_c: Fadh2:Nad+ Oxidoreductase | NADH + FAD + H+ ⇌ FADH2 + NAD | cytosol | 1.5.1.37 | lpw:LpgJCM5343_16810 | -
rxn31408_c: Hydrogen Sulfide Nadp Oxidoreductase | 3 H2O + NADP + H2S ⇌ NADPH + 5 H+ + Sulfite | cytosol | - | git:C6V83_07625 | -
rxn33241_c: O3-Acetyl-L-serine acetate-lyase (adding hydrogen sulfide) | H2S2O3 + trdrd + O-Acetyl-L-serine ⇌ trdox + Acetate + H+ + Sulfite + L-Cysteine | cytosol | 2.5.1.47, 2.5.1.49 | sag:SAG0334 or mbry:B1812_01580 | -
rxn13428_c: biotin-synthase--ala-L-producing | 2 S-Adenosyl-L-methionine + L-Cysteine + Dethiobiotin → L-Alanine + 2 L-Methionine + BIOT + 2 Deoxyadenosine | cytosol | - | - | -
cofactor_rxn: Cofactor Pool | 0.005 Mn2+ + 0.005 Na+ + 0.005 K+ + 0.005 BIOT + 0.005 PAN + 0.005 Pyridoxol + 0.005 Folate + 0.005 Nicotinamide + 0.005 ABEE + 0.005 Riboflavin + 0.005 Thiamin + 0.005 Co2+ + 0.005 Mg + 0.005 Ca2+ + 0.005 Fe2+ + 0.005 Cl- + 0.005 Acetyl-CoA + 0.0005 CoA + 0.0005 FAD + 0.005 NAD + 0.005 NADH + 0.005 NADP + 0.005 NADPH + 0.005 ATP + 0.005 ADP + 0.5 Phosphate + 0.005 PPi + 0.005 GTP + 0.005 GDP → Cofactor Pool | cytosol | - | - | -
rxn06648_c: 2'-Deoxyribonucleoside Triphosphate:Oxydized-Thioredoxin 2'-Oxidoreductase | 2'-Deoxyribonucleoside triphosphate + H2O + trdox ⇌ Ribonucleoside triphosphate + trdrd | cytosol | 1.17.4.2 | cst:CLOST_2257 | -
rxn31708_c: CTP: 2-C-Methyl-D-erythritol 4-phosphate cytidylyltransferase | PPi + 4--cytidine5-diphospho-2-C-methyl-D-erythritol → 2-C-methyl-D-erythritol4-phosphate + ADP + CTP | cytosol | 2.7.7.60 | sagn:W903_1433 | -
rxn16219_c: CTP,CTP,ATP:tRNA cytidylyl,cytidylyl,adenylyltransferase | tRNA precursor + 2 CTP + ATP ⇌ tRNA with a 3' CCA end + 3 PPi | cytosol | 2.7.7.72 | sagi:MSA_14620 or cni:Calni_0967 | -
rxn16223_c: ATP:tRNA adenylyltransferase | tRNA with a 3' CC + ATP ⇌ PPi + H+ + tRNA with a 3' CCA end | cytosol | 2.7.7.72 | sagi:MSA_14620 or cni:Calni_0967 | -
rxn16220_c: CTP:tRNA cytidylyltransferase | CTP + tRNA precursor ⇌ tRNA with a 3' cytidine + PPi | cytosol | 2.7.7.72 | sagi:MSA_14620 or cni:Calni_0967 | -
rxn16221_c: CTP:tRNA cytidylyltransferase | CTP + tRNA with a 3' cytidine ⇌ tRNA with a 3' CC + PPi + H+ | cytosol | 2.7.7.72 | sagi:MSA_14620 or cni:Calni_0967 | -
rna_rxn: RNA transcription | 0.5 CTP + 0.5 UTP + 2 ATP + 0.5 GTP + H2O → RNA transcription + 2 ADP + 2 Phosphate + PPi | cytosol | - | - | -
rxn03272_c: 4-Carboxy-4-hydroxy-2-oxoadipate hydro-lyase | 4-Carboxy-4-hydroxy-2-oxoadipate ⇌ 4-Carboxy-2-oxo-3-hexenedioate + H2O | cytosol | 4.2.1.80 | ebw:BWG_0239 | -
rxn11663_c: 4-(phosphonooxy)threonine:NAD oxidoreductase | NAD + 4-(Phosphonooxy)-threonine → NADH + CO2 + 3-Amino-2-oxopropyl phosphate | cytosol | 1.1.1.262 | rhj:HZY79_12550 | -
rxn14132_c: [enzyme]-S-sulfanylcysteine:tRNA-uridine sulfurtransferase(ATP-hydrolysing) | tRNA uridine + C15812 + ATP ⇌ C15811 + tRNA containing s2U + PPi + AMP | cytosol | 2.8.1.4 | sag:SAG2144 | -
rxn14208_c: tRNA uridine 5-carboxymethylaminomethyl modification | 5-Formyltetrahydrofolate + AH2 + tRNA containing s2U + Glycine ⇌ Tetrahydrofolate + A + tRNA containing cnm5s2U + H2O | cytosol | - | lot:AXF11_05490 or sagn:W903_0966 or sagn:W903_2045 or lgo:JCM16774_2276 or cpip:CJF12_00870 or amw:U370_05005 or blau:DQQ01_00290 or bbay:A4V04_10485 or tav:G4V39_07830 | -
rxn32425_c: Cyanoglycoside glucohydrolase | Cyanoglycoside + H2O ⇌ Cyanohydrin + D-Glucose | cytosol | 3.2.1.21 | now:GBF35_11770 | -
rxn33497_c: Fructokinase | ATP + D-Fructose ⇌ ADP + H+ + D-fructose-6-phosphate | cytosol | 2.7.1.1, 2.7.1.4 | sagn:W903_1680 | -
rxn06429_c: NADH:(quinone-acceptor) oxidoreductase | Vitamin K + NADH + H+ ⇌ Reduced Vitamin K + NAD | cytosol | 1.6.5.2 | apak:AP3564_02830 | -
rxn31730_c: L-serine:tRNASec ligase (AMP-forming) | tRNA(Sec) + ATP + L-Serine ⇌ L-Seryl-tRNA(Sec) + 2 ADP + PPi + AMP | cytosol | 6.1.1.11 | sagn:W903_0414 | -
rxn31840_c: Cellulose Synthase (Udp-Forming) | UDP-glucose ⇌ UDP + Cellulose | cytosol | 2.4.1.12 | bgy:BGLY_4536 | -
rxn15597_c: R06200 | 2 Cellulose + H2O ⇌ CELB | cytosol | 3.2.1.4, 3.2.1.91 | kcr:Kcr_1605 or thq:T2812B_08800 | -
rxn31430_c: Atp R Mevalonate 5 Phosphotransferase | 9 ATP + 2 Mevalonic acid → 9 ADP + 11 H+ + 9 5-phosphomevalonate | cytosol | - | sag:SAG1326 | -
rxn15833_c: 2-dehydro-L-idonate:NADP+ 5-oxidoreductase | 2-Dehydro-D-galactonate + NADP ⇌ 2,5-diketo-D-gluconate + NADPH + H+ | cytosol | 1.1.1.274 | pseh:XF36_00590 or sace:GIY23_21310 | -
rxn06741_c: Udp-N-Acetyl-D-Galactosamine:D-Glucuronyl-N-Acetyl-1,3-Beta-D-Galactosaminylproteoglycan Beta-1,4-N-Acetylgalactosaminyltransferase | D-Glucuronyl-N-acetyl-1,3-beta-D-galactosaminylproteoglycan + UDP-N-acetyl-D-galactosamine ⇌ N-Acetyl-beta-D-galactosaminyl-1,4-beta-D-glucuronyl-N-acetyl-1,3- beta-D-galactosaminylproteoglycan + UDP | cytosol | 2.4.1.175 | this:HZT40_01845 | -
rxn08773_c: L-alanyl-gamma-D-glutamyl-meso-diaminopimelate hydrolase | L-alanine-D-glutamate-meso-2,6-diaminoheptanedioate + H2O ⇌ meso-2,6-Diaminopimelate + L-alanine-D-glutamate | cytosol | - | - | -
rxn07123_c: glycoprotein-phosphatidylinositol phosphatidohydrolase | H2O ⇌ 1,2-diacyl-sn-glycerol 3-phosphate | cytosol | 3.1.4.50 | - | -
rxn14402_c: acyl-ACP:1-acyl-sn-glycerol-3-phosphate 2-O-acyltransferase | 1-Acyl-sn-glycerol 3-phosphate + Acyl-[acyl-carrier protein] ⇌ 1,2-diacyl-sn-glycerol 3-phosphate + ACP | cytosol | 2.3.1.51 | sag:SAG0780 | -
rxn14401_c: acyl-ACP:sn-glycerol-3-phosphate 1-O-acyltransferase | Acyl-[acyl-carrier protein] + Glycerol-3-phosphate ⇌ 1-Acyl-sn-glycerol 3-phosphate + ACP | cytosol | 2.3.1.15 | sagr:SAIL_570 or sagn:W903_1238 | -
rxn45209_c | ATP + ocdca + ACP ⇌ PPi + AMP | cytosol | - | - | -
rxn42635_c | ATP + Decanoate + ACP ⇌ PPi + AMP | cytosol | - | - | -
rxn08084_c: 1-tetradecanoyl-sn-glycerol 3-phosphate O-acyltransferase (n-C14:0) | 1-tetradecanoyl-sn-glycerol 3-phosphate + H+ + Myristoyl-ACP ⇌ 1,2-ditetradecanoyl-sn-glycerol 3-phosphate + ACP | cytosol | 2.3.1.51 | - | -
rxn08547_c: glycerol-3-phosphate acyltransferase (C14:0) | Glycerol-3-phosphate + Myristoyl-ACP ⇌ ACP + 1-tetradecanoyl-sn-glycerol 3-phosphate | cytosol | 2.3.1.15 | - | -
rxn42534_c | ATP + SALC + ACP ⇌ PPi + AMP | cytosol | - | - | -
rxn31461_c: Butyryl [Acyl Carrier Protein] Malonyl [Acyl Carrier Protein] C Acyltransferase Decarboxylating | 18 H+ + 15 Butyryl-ACP + 4 Malonyl-acyl-carrierprotein- ⇌ 4 CO2 + 4 3-Oxohexanoyl-[acp] + 15 ACP | cytosol | - | - | -
rxn08200_c: CDP-Diacylglycerol pyrophostatase (n-C14:0) | CDP-1,2-ditetradecanoylglycerol + H2O ⇌ 1,2-ditetradecanoyl-sn-glycerol 3-phosphate + CMP + H+ | cytosol | 3.6.1.26 | - | -
rxn08295_c: diacylglycerol kinase (n-C14:0) | 1,2-Diacyl-sn-glycerol ditetradecanoyl + ATP ⇌ ADP + 1,2-ditetradecanoyl-sn-glycerol 3-phosphate | cytosol | 2.7.1.107 | - | -
rxn06744_c: Udp-N-Acetylmuramoyl-L-Alanyl-Gamma-D-Glutamyl-L-Lysyl-D-Alanyl-D-Alanine Carboxypeptidase | H2O + UDP-N-acetylmuramoyl-L-alanyl-D-glutamyl-L-lysyl-D-alanyl-D-alanine ⇌ UDP-N-acetylmuramoyl-L-alanyl-D-glutamyl-L-lysyl-D-alanine + D-Alanine | cytosol | 3.4.17.8 | - | -
rxn14121_c: UDP-N-acetylmuramoyl-L-alanyl-gamma-D-glutamyl-L-lysyl-D-alanyl-D-alanine carboxypeptidase | H2O + UDPMurAc(oyl-L-Ala-D-gamma-Glu-L-Lys-D-Ala-D-Ala) ⇌ D-Alanine + UDP-N-acetylmuramoyl-L-alanyl-D-glutamyl-L-lysyl-D-alanine | cytosol | - | - | -
rxn23024_c: Pyridoxal 5'-Phosphate Synthase (Glutamine Hydrolyzing) | NH3 + ribose-5-phosphate + Glyceraldehyde3-phosphate → 4 H2O + Phosphate + Pyridoxal phosphate + H+ | cytosol | 4.3.3.6 | - | -
rxn01047_c: rxn01047 | L-Valine → 3-Oxo-2-methylpropanoate | cytosol | - | - | -
rxn28172_c: RXN-11041 | Selenide ⇌ Selenomethionine | cytosol | - | - | -
rxn03264_c: Atp:L-Selenomethione S-Adenosyltransferase | H2O + ATP + Selenomethionine ⇌ Se-Adenosylselenomethionine + Phosphate + PPi + H+ | cytosol | 2.5.1.6 | sagn:W903_0922 | -
dna_rxn: DNA replication | dATP + 0.5 dCTP + TTP + 0.5 dGTP + 4 ATP + H2O → DNA replication + 4 ADP + 4 Phosphate + PPi | cytosol | - | - | -
peptidoglycan_rxn: Peptidoglycan synthesis | Undecaprenyl-diphospho-N-acetylmuramoyl-(N-acetylglucosamine)-L-alanyl-gamma-D-glutamyl-L-lysyl-D-alanyl-D-alanine + Undecaprenyl-diphospho-N-acetylmuramoyl--N-acetylglucosamine-L-ala-D-glu-meso-2-6-diaminopimeloyl-D-ala-D-ala + 4 ATP + H2O → generic peptidoglycan (mass) + Bactoprenyl diphosphate + 0.5 D-Alanine + 4 ADP + 4 Phosphate | cytosol | - | - | -
GmPos_cellwall: Gram positive cell wall biosynthesis | 0.05 Teichoic acid + 1.5 generic peptidoglycan (mass) → Cell Wall polymer | cytosol | - | - | -
rxn09462_c: fatty acid oxidation (octanoyl-CoA), peroxisomal | Octanoyl-CoA + 3 H2O + 3 NAD + 3 O2 + 3 CoA ⇌ 3 NADH + 4 Acetyl-CoA + 3 H2O2 + 3 H+ | cytosol | - | - | -
rxn34705_c: Acetyl-Coa Carboxylase (Biotin-Dependent) | Carboxybiotin-carboxyl-carrier protein + Acetyl-CoA ⇌ Holo-[carboxylase] + Malonyl-CoA | cytosol | 6.4.1.2 | sagr:SAIL_4330 or sag:SAG0353 | -
rxn34708_c: biotin carboxylase | ATP + H2CO3 + Holo-[carboxylase] ⇌ ADP + Phosphate + H+ + Carboxybiotin-carboxyl-carrier protein | cytosol | 6.3.4.14 | sagn:W903_0410 | -
rxn15875_c: acetyl-CoA:phosphinothricin N-acetyltransferase | L-2-Amino-4-(hydroxymethylphosphinyl)butanoate + Acetyl-CoA ⇌ N-Acetylphinothricin + CoA + H+ | cytosol | 2.3.1.183 | ag:CAA35093 | -
rxn09358_c: UDP-N-acetylmuramate:L-alanyl-gamma-D-glutamyl-meso-diaminopimelate ligase | ATP + UDP-MurNAc + L-alanine-D-glutamate-meso-2,6-diaminoheptanedioate ⇌ ADP + Phosphate + H+ + UDP-N-acetylmuramoyl-L-alanyl-D-gamma-glutamyl-meso-2-6-diaminopimelate | cytosol | - | - | -
rxn42256_c | CoA → Acetyl-CoA + Choline | cytosol | 2.3.1.6 | - | -
rxn11744_c: choline oxidase | H2O + 2 O2 + Choline → BET + 2 H2O2 + H+ | cytosol | 1.1.3.17 | - | -
rxn23650_c: Glycine/Sarcosine/Dimethylglycine N-Methyltransferase | 3 S-Adenosyl-L-methionine + Glycine ⇌ 3 S-Adenosyl-homocysteine + 3 H+ + BET | cytosol | 2.1.1.162 | - | -
rxn07214_c: S-adenosyl-L-methionine:rRNA (guanine-N2-)-methyltransferase | S-Adenosyl-L-methionine + rRNA ⇌ rRNA containing N2-methylguanine + S-Adenosyl-homocysteine | cytosol | 2.1.1.171, 2.1.1.172, 2.1.1.173 | sag:SAG0952 or san:gbs0499 or mfe:Mefer_1472 or cate:C2869_14750 or dsf:UWK_00711 or halk:CUU95_12975 or vte:BHY08_09145 or saca:FFV09_07745 or opf:CBP31_11920 or mff:MFFC18_28560 or lali:LA20249_11040 | -
rxn07213_c: S-adenosyl-L-methionine:rRNA (guanine-N1-)-methyltransferase | S-Adenosyl-L-methionine + rRNA ⇌ rRNA containing N1-methylguanine + S-Adenosyl-homocysteine | cytosol | 2.1.1.187, 2.1.1.188, 2.1.1.51 | sagn:W903_1768 | -
rxn11548_c: S-Adenosyl-L-methionine:tRNA (guanine-N1-)-methyltransferase | tRNA guanine + S-Adenosyl-L-methionine ⇌ tRNA containing N1-methylguanine + S-Adenosyl-homocysteine + H+ | cytosol | - | san:gbs1424 or bcv:Bcav_2537 | -
rxn04051_c: precorrin-6Y C5,15-methyltransferase (decarboxylating) | Cobalt-precorrin 6B + 2 S-Adenosyl-L-methionine ⇌ Cobalt-precorrin 8 + CO2 + 2 S-Adenosyl-homocysteine + H+ | cytosol | 2.1.1.132 | mfe:Mefer_0878 | -
rxn13022_c: 3-isopropylmalate dehydrogenase | 2-Isopropylmalate + NAD → NADH + CO2 + 4MOP | cytosol | - | - | -
rxn18910_c: Sodium Pump | H2O [extracellular] + 3 Na+ [extracellular] + ATP [cytosol] + 2 K+ [extracellular] ⇌ ADP [cytosol] + Phosphate [cytosol] + H+ [cytosol] + 2 K+ [cytosol] + 3 Na+ [cytosol] | several | 3.6.3.9, 7.2.2.l | - | -
rxn05017_c: acyl-CoA:malonyl-CoA C-acyltransferase (decarboxylating, oxoacyl- | Dihydromonacolin L → 11 NADPH + S-Adenosyl-L-methionine + Acetyl-CoA + 10 H+ + 8 Malonyl-CoA | cytosol | 2.3.1.161 | - | -
rxn18158_c: Flavastacin | General-Protein-Substrates + H2O ⇌ 2 Peptides | cytosol | 3.4.24.-, 3.4.24.76 | - | -
rxn26044_c: RXN0-3261 | General-Protein-Substrates ⇌ L-Arginine + Peptides | cytosol | 3.4.11.- | - | -
rxn40643_c | 3 Reduced-flavodoxins + 4 O2 + 2 L-Arginine + 4 H+ ⇌ 2 NO + 3 Oxidized-flavodoxins + 4 H2O + 2 Citrulline | cytosol | 1.14.14.47 | - | -
rxn08532_c: Fructoselysine Kinase | ATP + fructoselysine ⇌ fructoselysine Phosphate + ADP | cytosol | - | - | -
rxn08530_c: Fructoselysine phosphate deglycase | fructoselysine Phosphate + H2O ⇌ L-Lysine + H+ + D-glucose-6-phosphate | cytosol | - | - | -
rxn16439_c: L-lysine:[tRNA(Ile2)]-cytidine34 ligase (AMP-forming) | [tRNA(Ile2)]-cytidine34 + L-Lysine + ATP ⇌ [tRNA(Ile2)]-lysidine34 + H2O + PPi + AMP | cytosol | 6.3.4.19 | sak:SAK_0013 | -
rxn13487_c: carboxymycobactin-synthesis | ATP + 2 NADP + 3 O2 + 2 L-Lysine + L-Serine + SALC + (R)-3-Hydroxybutanoate + Octanoyl-CoA ⇌ carboxymycobactin-T--R8-carbon--final-carbon-is-carboxyl-group + 5 H2O + 2 NADPH + ADP + Phosphate + CoA + CO2 + 4 H+ | cytosol | - | - | -
rxn13440_c: carboxymycobactin-Fe3-unloading | iron-III--chelated-carboxymycobactin-T--R8-carbon--final-carbon-is-carboxyl-group ⇌ carboxymycobactin-T--R8-carbon--final-carbon-is-carboxyl-group + fe3 | cytosol | - | - | -
rxn16346_c: ubiquinol:O2 oxidoreductase | O2 + 2 QH2 ⇌ 2 H2O + 2 Q | cytosol | 1.10.3.10, 1.10.3.11 | - | -
teichoicacid_rxn: Teichoic acid biosynthesis | N-Acetyl-beta-D-mannosaminyl-1,4-N-acetyl-D- glucosaminyldiphosphoundecaprenol + CDPglycerol → CMP + Teichoic acid | cytosol | - | - | -
rxn44864_c | L-Tyrosine ⇌ Phenol + Dehydroalanine | cytosol | - | - | -
rxn10281_c: myristoyl-UDP-glucosyltransferase (monoglucosyl) | UDP-glucose + 1,2-Diacyl-sn-glycerol ditetradecanoyl ⇌ UDP + Monoglucosyl-1,2 dimyristoylglycerol | cytosol | - | - | -
rxn10272_c: myristoyl-UDP-glucosyltransferase (diglucosyl) | Monoglucosyl-1,2 dimyristoylglycerol + UDP-glucose ⇌ Diglucosyl-1,2 dimyristoylglycerol + UDP | cytosol | - | - | -
lipid_rxn: Lipid composition | 0.005 Phosphatidylglycerophosphate ditetradecanoyl + 0.005 Phosphatidylglycerophosphate dihexadecanoyl + 0.005 Phosphatidylglycerol dioctadecanoyl + 0.005 Diglucosyl-1,2 dipalmitoylglycerol + 0.005 Diglucosyl-1,2 dimyristoylglycerol + 0.005 Monoglucosyl-1,2 dipalmitoylglycerol + 0.005 Monoglucosyl-1,2 dimyristoylglycerol → Lipid | cytosol | - | - | -
rxn11204_c: Aminotransferase | L-Tryptophan + 4-methylthio 2-oxobutyrate → L-Methionine + p-hydroxyphenylpyruvate | cytosol | - | - | -
rxn10737_c: CDP diacylglycerol inositon 3-phosphatidyltransferase | L-Inositol + CDP-1,2-dihexadecanoylglycerol ⇌ CMP + H+ + 1-Phosphatidyl-myo-inositol | cytosol | - | - | -
rxn10633_c: phospholipase C | H2O + 1-Phosphatidyl-myo-inositol ⇌ 1,2-Diacyl-sn-glycerol dihexadecanoyl + H+ + Inositol 1-phosphate | cytosol | - | - | -
rxn10280_c: palmitoyl-UDP-glucosyltransferase (monoglucosyl) | UDP-glucose + 1,2-Diacyl-sn-glycerol dihexadecanoyl ⇌ Monoglucosyl-1,2 dipalmitoylglycerol + UDP | cytosol | - | - | -
rxn10271_c: palmitoyl-UDP-glucosyltransferase (diglucosyl) | UDP-glucose + Monoglucosyl-1,2 dipalmitoylglycerol ⇌ Diglucosyl-1,2 dipalmitoylglycerol + UDP | cytosol | - | - | -
rxn41598_c | N2 + 12 Reduced-ferredoxins + 40 H2O + 40 ATP ⇌ 3 H2 + 12 Oxidized-ferredoxins + 40 ADP + 40 Phosphate + 2 NH3 + 26 H+ | cytosol | 1.18.6.2 | - | -
rxn40941_c | ATP + L-Glutamate + Histamine → ADP + Phosphate + H+ | cytosol | 6.3.2.18 | - | -
rxn08801_c: Lysophospholipase L1 (2-acylglycerophosphotidate, n-C18:0) (periplasm) | 1-octadecanoyl-sn-glycerol 3-phosphate + H2O ⇌ ocdca + H+ + Glycerol-3-phosphate | cytosol | 3.1.1.5 | - | -
rxn09109_c: Phosphatidylglycerol synthase (n-C14:0) | Glycerol-3-phosphate + CDP-1,2-ditetradecanoylglycerol ⇌ Phosphatidylglycerophosphate ditetradecanoyl + CMP | cytosol | 2.7.8.5 | - | -
rxn09111_c: Phosphatidylglycerol synthase (n-C16:0) | CDP-1,2-dihexadecanoylglycerol + Glycerol-3-phosphate ⇌ Phosphatidylglycerophosphate dihexadecanoyl + CMP | cytosol | 2.7.8.5 | - | -
rxn09149_c: Phospholipase A2 (phosphatidate, n-C18:0) (periplasm) | 1,2-dioctadecanoyl-sn-glycerol 3-phosphate + H2O ⇌ 2 H+ + ocdca + 1-octadecanoyl-sn-glycerol 3-phosphate | cytosol | 3.1.1.4 | - | -
rxn08231_c: cardiolipin synthase (periplasmic, n-C18:0) | 2 Phosphatidylglycerol dioctadecanoyl ⇌ cardiolipin tetraoctadecanoyl + Glycerol | cytosol | - | - | -
rxn08224_c: cardiolipin hydrolase (periplasm, n-C18:0) | cardiolipin tetraoctadecanoyl + H2O ⇌ 1,2-dioctadecanoyl-sn-glycerol 3-phosphate + Phosphatidylglycerol dioctadecanoyl | cytosol | - | - | -